Organism: Homo sapiens
Category: Metabolic

Description
A triglyceride (TG, triacylglycerol, TAG, or triacylglyceride) is an ester derived from glycerol and three fatty acids. Triglycerides are the main constituents of body fat in humans and other animals, as well as vegetable fat. They are also present in the blood to enable the bidirectional transference of adipose fat and blood glucose from the liver, and are a major component of human skin oils. (Wikipedia) De novo biosynthesis of triglycerides is also known as the phosphatidic acid pathway, and it is mainly associated with the liver and adipose tissue. All membrane-localized enzymes are coloured dark green in the image. First, dihydroxyacetone phosphate (or glycerone phosphate) from glycolysis is used by the cytosolic enzyme glycerol-3-phosphate dehydrogenase [NAD(+)] to synthesize sn-glycerol 3-phosphate. Second, the mitochondrial outer membrane enzyme glycerol-3-phosphate acyltransferase esterifies an acyl-group to the sn-1 position of sn-glycerol 3-phosphate to form 1-acyl-sn-glycerol 3-phosphate (lysophosphatidic acid or LPA). The next three steps are localized to the endoplasmic reticulum membrane. The enzyme 1-acyl-sn-glycerol-3-phosphate acyltransferase converts LPA into phosphatidic acid (1,2-diacyl-sn-glycerol 3-phosphate) by esterifying an acyl-group to the sn-2 position of the glycerol backbone. Next, magnesium-dependent phosphatidate phosphatase catalyzes the conversion of phosphatidic acid into diacylglycerol. Last, the enzyme diacylglycerol O-acyltransferase synthesizes triacylglycerol from diacylglycerol and a fatty acyl-CoA.

Proteins
Glycerol-3-phosphate acyltransferase 1, mitochondrial (GPAM, Q9HCL2); Glycerol-3-phosphate dehydrogenase [NAD(+)], cytoplasmic (GPD1, P21695); 1-acyl-sn-glycerol-3-phosphate acyltransferase alpha (AGPAT1, Q99943); Diacylglycerol O-acyltransferase 1 (DGAT1, O75907); Phosphatidate phosphatase LPIN1 (LPIN1, Q14693)

Metabolites
Arachidonyl-CoA; Coenzyme A; DG(15:0/20:4(5Z,8Z,11Z,14Z)/0:0); Dihydroxyacetone phosphate; Erucoyl-CoA; Glycerol 3-phosphate; Hydrogen Ion; LPA(15:0/0:0); NAD; NADH; PA(15:0/20:4(5Z,8Z,11Z,14Z)); Pentadecanoyl-CoA; Phosphate; TG(15:0/20:4(5Z,8Z,11Z,14Z)/22:1(13Z)); Water

Reactions and transport
1. NADH + Dihydroxyacetone phosphate + Hydrogen Ion => NAD + Glycerol 3-phosphate; catalysed by Glycerol-3-phosphate dehydrogenase [NAD(+)], cytoplasmic (GPD1)
2. Pentadecanoyl-CoA + Glycerol 3-phosphate => Coenzyme A + LPA(15:0/0:0); catalysed by Glycerol-3-phosphate acyltransferase 1, mitochondrial (GPAM)
3. Arachidonyl-CoA + LPA(15:0/0:0) => Coenzyme A + PA(15:0/20:4(5Z,8Z,11Z,14Z)); catalysed by 1-acyl-sn-glycerol-3-phosphate acyltransferase alpha (AGPAT1)
4. Water + PA(15:0/20:4(5Z,8Z,11Z,14Z)) => DG(15:0/20:4(5Z,8Z,11Z,14Z)/0:0) + Phosphate; catalysed by Phosphatidate phosphatase LPIN1 (LPIN1)
5. DG(15:0/20:4(5Z,8Z,11Z,14Z)/0:0) + Erucoyl-CoA => Coenzyme A + TG(15:0/20:4(5Z,8Z,11Z,14Z)/22:1(13Z)); catalysed by Diacylglycerol O-acyltransferase 1 (DGAT1)

Linked pathways
Glycolysis via Dihydroxyacetone phosphate

References
PMID 18238778, PMID 21873652, PMID 16214399, PMID 8944226, PMID 24549054, PMID 7772607, PMID 14702039, PMID 17974005

Pathway: De Novo Triacylglycerol Biosynthesis TG(15:0/20:4(5Z,8Z,11Z,14Z)/22:1(13Z)) (SMP0017366, PW018241)